Path2Models BMID000000140671: Biosynthesis of ansamycins
Organism: Clostridium botulinum (strain Okra / Type B1)
1 reaction and 2 genes.
The model assigns no subsystems; reactions are grouped by the KEGG pathway of their KEGG reaction, so a group may be only a fragment of its pathway. Arrows are two-way because the pipeline did not curate directions.

1. sedoheptulose-7-phosphate:D-glyceraldehyde-3-phosphate glycolaldehydetransferase (MNXR60191_i), EC 2.2.1.-, 2.2.1.1
   sedoheptulose 7-phosphate(2-) + 1-deoxy-1-imino-D-erythrose 4-phosphate <-> 3-amino-3-deoxy-D-fructose 6-phosphate + D-ribose 5-phosphate  (intracellular)
   Genes: CLD_1113 or CLD_1114